im-/export in Arabidopsis thaliana
Subsystem of Arnold2014_WT_Cntl_Loopless_Cyclic (HAHerrmann/FluxSamplingCol0Fum2), a genome-scale metabolic model of Arabidopsis thaliana. It holds 1 reaction.

Boundary reactions, cytosol, both ways: H+, proton.